One subsystem of Path2Models BMID000000140249, a genome-scale metabolic model of Granulicella mallensis (strain ATCC BAA-1857 / DSM 23137 / MP5ACTX8): 8 reactions and 7 genes.
The model assigns no subsystems; reactions are grouped by the KEGG pathway of their KEGG reaction, so a group may be only a fragment of its pathway. Arrows are two-way because the pipeline did not curate directions.

1. 3,4-dihydroxyphenylethyleneglycol:NAD+ oxidoreductase, EC 1.1.1.1
   3,4-dihydroxyphenylethyleneglycol + NAD(+) ⇌ H(+) + NADH(2-) + 3,4-dihydroxymandelaldehyde  (intracellular)
   Genes: AciX8_2812

2. Homogentisate:oxygen 1,2-oxidoreductase (decyclizing), EC 1.13.11.5
   H(+) + 4-maleylacetoacetate ⇌ homogentisate + dioxygen  (intracellular)
   Genes: AciX8_0715

3. 4-Hydroxyphenylpyruvate:oxygen oxidoreductase (hydroxylating,decarboxylating), EC 1.13.11.27
   CO(2) + homogentisate ⇌ 3-(4-hydroxyphenyl)pyruvate + dioxygen  (intracellular)
   Genes: AciX8_0629

4. L-tyrosine:2-oxoglutarate aminotransferase, EC 2.6.1.1, 2.6.1.5, 2.6.1.57, 2.6.1.9
   2-oxoglutarate + L-tyrosine zwitterion ⇌ 3-(4-hydroxyphenyl)pyruvate + L-glutamate  (intracellular)
   Genes: AciX8_2103 or AciX8_1009

5. L-Tyrosine:oxygen oxidoreductase (deaminating), EC 1.4.3.2
   H(+) + H2O + dioxygen + L-tyrosine zwitterion ⇌ H(+) + NH4(+) + 3-(4-hydroxyphenyl)pyruvate + hydrogen peroxide  (intracellular)
   Genes: AciX8_1009 or AciX8_2103

6. L-tyrosine:pyruvate aminotransferase, EC 2.6.1.58
   pyruvate + L-tyrosine zwitterion ⇌ 3-(4-hydroxyphenyl)pyruvate + L-alanine zwitterion  (intracellular)
   Genes: AciX8_1009 or AciX8_2103

7. 4-hydroxy-2-oxo-heptandioate succinate semialdehyde-lyase (pyruvate-forming), EC 4.1.2.-, 4.1.2.n4
   4-oxobutanoate + pyruvate ⇌ 4-hydroxy-2-ketopimelate  (intracellular)
   Genes: AciX8_2596

8. 4-fumarylacetoacetate fumarylhydrolase, EC 3.7.1.2
   H2O + 4-fumarylacetoacetate(2-) ⇌ H(+) + acetoacetate + fumarate(2-)  (intracellular)
   Genes: AciX8_0626

Subsystem: Tyrosine metabolism